One subsystem of Result_E_coli_K12_iJO1366 (ankueken/SCC), a genome-scale metabolic model of Escherichia coli str. K-12 substr. MG1655: 14 reactions and 22 genes.

reaction | equation | compartment | EC | gene rule | PMID
fumarate reductase | 2-Demethylmenaquinol 8 + Fumarate -> 2-Demethylmenaquinone 8 + Succinate | cytosol | 1.3.99.1 | frdD and frdC and frdB and frdA | -
succinyl-CoA synthetase (ADP-forming) | ATP + CoA + Succinate <-> ADP + Phosphate + Succinyl-CoA | cytosol | 6.2.1.5 | sucC and sucD | -
fumarase | Fumarate + H2O <-> L-Malate | cytosol | 4.2.1.2 | fumA or fumB or fumC | -
malate dehydrogenase | L-Malate + NAD+ <-> H+ + NADH + Oxaloacetate | cytosol | 1.1.1.37 | mdh | -
citrate synthase | Acetyl-CoA + H2O + Oxaloacetate -> Citrate + CoA + H+ | cytosol | 2.3.3.1, 2.3.3.16, 2.3.3.3 | gltA | -
aconitase (half-reaction A, Citrate hydro-lyase) | Citrate <-> cis-Aconitate + H2O | cytosol | 4.2.1.3 | acnB or acnA | -
aconitase (half-reaction B, Isocitrate hydro-lyase) | cis-Aconitate + H2O <-> Isocitrate | cytosol | 4.2.1.3 | acnB or acnA | -
isocitrate dehydrogenase (NADP) | Isocitrate + NADP+ <-> 2-Oxoglutarate + CO2 + NADPH | cytosol | 1.1.1.42 | icd | -
2-Oxogluterate dehydrogenase | 2-Oxoglutarate + CoA + NAD+ -> CO2 + NADH + Succinyl-CoA | cytosol | 1.2.1.52, 1.2.4.2, 1.8.1.4 | lpd and sucA and sucB | -
Citrate lyase | Citrate -> Acetate + Oxaloacetate | cytosol | 4.1.3.6 | (citF and citE and citD) and citX | -
malate oxidase | L-Malate + O2 <-> Hydrogen peroxide + Oxaloacetate | cytosol | 1.1.3.3 | - | -
Malate dehydrogenase (ubiquinone 8 as acceptor) | L-Malate + Ubiquinone-8 -> Oxaloacetate + Ubiquinol-8 | cytosol | 1.1.99.16 | mqo | -
Malate dehydrogenase (menaquinone 8 as acceptor) | L-Malate + Menaquinone 8 -> Menaquinol 8 + Oxaloacetate | cytosol | 1.1.99.16 | mqo | -
fumarate reductase | Fumarate + Menaquinol 8 -> Menaquinone 8 + Succinate | cytosol | 1.3.99.1 | frdD and frdC and frdB and frdA | -

Genes: acnB, acnA, lpd, sucA, sucB, citF, citE, citD, citX, gltA, frdD, frdC, frdB, frdA, fumA, fumB, fumC, icd, mdh, mqo, sucC, sucD

Subsystem: Citric Acid Cycle